AGORA2 Streptococcus agalactiae MRI Z1 217: Histidine metabolism
Organism: Streptococcus agalactiae MRI Z1 217
12 reactions and 5 genes.

1. ATP phosphoribosyltransferase (ATPPRT), EC 2.4.2.17
   ATP + 5-Phospho-alpha-D-ribose 1-diphosphate -> Diphosphate + 1-(5-Phosphoribosyl)-ATP  (cytosol)
   MetaNetX MNXR68424

2. phosphoribosyl-ATP pyrophosphatase (PRATPP), EC 3.6.1.31
   H2O + 1-(5-Phosphoribosyl)-ATP -> H+ + Diphosphate + 1-(5-Phosphoribosyl)-AMP  (cytosol)
   MetaNetX MNXR4426

3. phosphoribosyl-AMP cyclohydrolase (PRAMPC), EC 3.5.4.19
   H2O + 1-(5-Phosphoribosyl)-AMP -> 1-(5-Phosphoribosyl)-5-[(5-phosphoribosylamino)methylideneamino]imidazole-4-carboxamide  (cytosol)
   MetaNetX MNXR4424

4. 1-(5-phosphoribosyl)-5-[(5-phosphoribosylamino)methylideneamino)imidazole-4-carboxamide isomerase (PRMICI), EC 5.3.1.16
   1-(5-Phosphoribosyl)-5-[(5-phosphoribosylamino)methylideneamino]imidazole-4-carboxamide <-> 5-[(5-phospho-1-deoxyribulos-1-ylamino)methylideneamino]-1-(5-phosphoribosyl)imidazole-4-carboxamide  (cytosol)
   MetaNetX MNXR4439

5. Imidazole-glycerol-3-phosphate synthase (IG3PS), EC 2.4.2.-
   L-glutamine + 5-[(5-phospho-1-deoxyribulos-1-ylamino)methylideneamino]-1-(5-phosphoribosyl)imidazole-4-carboxamide -> 5-Amino-1-(5-Phospho-D-ribosyl)imidazole-4-carboxamide + D-erythro-1-(Imidazol-4-yl)glycerol 3-phosphate + L-glutamate + H+  (cytosol)
   MetaNetX MNXR31741

6. imidazoleglycerol-phosphate dehydratase (IGPDH), EC 4.2.1.19
   D-erythro-1-(Imidazol-4-yl)glycerol 3-phosphate -> H2O + 3-(Imidazol-4-yl)-2-oxopropyl phosphate  (cytosol)
   MetaNetX MNXR3090

7. Histidinol-phosphate aminotransferase (EC 2.6.1.9) (HSTPTr)
   2-Oxoglutarate + L-Histidinol phosphate <-> L-glutamate + 3-(Imidazol-4-yl)-2-oxopropyl phosphate  (cytosol)
   MetaNetX MNXR31722

8. formimidoylglutamase (FGLU), EC 3.5.3.8
   N-Formimidoyl-L-glutamate + H2O + H+ -> Formamide + L-glutamate  (cytosol)
   Genes: SAG0165_RS18745
   MetaNetX MNXR33152

9. histidinol-phosphatase (HISTP), EC 3.1.3.15
   H2O + L-Histidinol phosphate -> L-Histidinol + phosphate  (cytosol)
   Genes: 1154880.3.1822_11.peg
   MetaNetX MNXR2969

10. histidinol dehydrogenase (HISTD), EC 1.1.1.23
   H2O + L-Histidinol + 2 NAD+ -> 3 H+ + L-histidine + 2 NADH  (cytosol)
   MetaNetX MNXR2968

11. Histidine Decarboxylase (HISDC), EC 4.1.1.22, 4.1.1.28
   H+ + L-histidine -> CO2 + Histamine  (cytosol)
   Genes: SAG0165_RS21220 or WP_000019267.1
   Rhea 20843; KEGG R01167; MetaNetX MNXR100581

12. N-Formyl-L-aspartate amidohydrolase (NFASPAH)
   H2O + N-Formyl-L-aspartate <-> L-aspartate + Formate  (cytosol)
   Genes: SAG0165_RS13550